Pathway: Ubiquinone and other terpenoid-quinone biosynthesis - Burkholderia sp. HB1
KEGG pathway buq00130
Organism: Burkholderia sp. HB1 (Prokaryotes > Bacteria > Betaproteobacteria > Burkholderia)
Projected from a reference pathway through KEGG orthologs, so not all of it need apply to this organism.
Class: Metabolism > Metabolism of cofactors and vitamins

Ubiquinone (UQ), also called coenzyme Q, and plastoquinone (PQ) are electron carriers in oxidative phosphorylation and photosynthesis, respectively. The quinoid nucleus of ubiquinone is derived from the shikimate pathway; 4-hydroxybenzoate is directly formed from chorismate in bacteria, while it can be formed from either chorismate or tyrosine in yeast. The following biosynthesis of terpenoid moiety involves reactions of prenylation, decarboxylation, and three hydroxylations alternating with three methylations. The order of these reactions are somewhat different between bacteria and yeast. Phylloquinone (vitamin K1), menaquinone (vitamin K2), and tocopherol (vitamin E) are fat-soluble vitamins. Phylloquinone is a compound present in all photosynthetic plants serving as a cofactor for photosystem I-mediated electron transport. Menaquinone is an obligatory component of the electron-transfer pathway in bacteria.

## Ubiquinone biosynthesis, prokaryotes, chorismate (+ polyprenyl-PP) => ubiquinol (module M00117, complete in this genome)
1) Chorismate <=> 4-Hydroxybenzoate. 4-Hydroxybenzoate + Pyruvate <=> Chorismate (R01302, EC 4.1.3.40). Catalysed by chorismate lyase: AC233_04510.
2) 4-Hydroxybenzoate + all-trans-Polyprenyl diphosphate => 4-Hydroxy-3-polyprenylbenzoate. all-trans-Polyprenyl diphosphate + 4-Hydroxybenzoate <=> 4-Hydroxy-3-polyprenylbenzoate + Diphosphate (R05000, EC 2.5.1.39). Catalysed by 4-hydroxybenzoate polyprenyltransferase: AC233_02370.
3) 4-Hydroxy-3-polyprenylbenzoate => 2-Polyprenylphenol. 2-Polyprenylphenol + CO2 <=> 4-Hydroxy-3-polyprenylbenzoate (R04985, EC 4.1.1.98). Catalysed by 4-hydroxy-3-polyprenylbenzoate decarboxylase: AC233_14005; flavin prenyltransferase: AC233_16080, AC233_29500, AC233_29890.
4) 2-Polyprenylphenol => 2-Polyprenyl-6-hydroxyphenol. 2-Polyprenylphenol + NADPH + H+ + Oxygen <=> 2-Polyprenyl-6-hydroxyphenol + NADP+ + H2O (R08768, EC 1.14.13.240). Catalysed by 2-polyprenylphenol 6-hydroxylase: AC233_15995.
5) 2-Polyprenyl-6-hydroxyphenol => 2-Polyprenyl-6-methoxyphenol. 2-Polyprenyl-6-hydroxyphenol + S-Adenosyl-L-methionine <=> 2-Polyprenyl-6-methoxyphenol + S-Adenosyl-L-homocysteine (R08769, EC 2.1.1.222). Catalysed by 2-polyprenyl-6-hydroxyphenyl methylase / 3-demethylubiquinone-9 3-methyltransferase: AC233_13545.
6) 2-Polyprenyl-6-methoxyphenol => 2-Methoxy-6-all-trans-polyprenyl-1,4-benzoquinol. 2-Polyprenyl-6-methoxyphenol + Oxygen <=> 2-Methoxy-6-all-trans-polyprenyl-1,4-benzoquinol + H2O (R12658, EC 1.14.13.-). Catalysed by 2-octaprenyl-6-methoxyphenol hydroxylase: AC233_15170.
7) 2-Methoxy-6-all-trans-polyprenyl-1,4-benzoquinol => 5-Methoxy-2-methyl-3-(all-trans-polyprenyl)benzene-1,4-diol. S-Adenosyl-L-methionine + 2-Methoxy-6-all-trans-polyprenyl-1,4-benzoquinol <=> S-Adenosyl-L-homocysteine + 5-Methoxy-2-methyl-3-(all-trans-polyprenyl)benzene-1,4-diol (R09737, EC 2.1.1.201). Catalysed by demethylmenaquinone methyltransferase / 2-methoxy-6-polyprenyl-1,4-benzoquinol methylase: AC233_02050.
8) 5-Methoxy-2-methyl-3-(all-trans-polyprenyl)benzene-1,4-diol => 3-Demethylubiquinol. 5-Methoxy-2-methyl-3-(all-trans-polyprenyl)benzene-1,4-diol + Reduced acceptor + Oxygen <=> 3-Demethylubiquinol + Acceptor + H2O (R12067, EC 1.14.99.60). Catalysed by 3-demethoxyubiquinol 3-hydroxylase: AC233_15840.
9) 3-Demethylubiquinol => Ubiquinol. S-Adenosyl-L-methionine + 3-Demethylubiquinol <=> S-Adenosyl-L-homocysteine + Ubiquinol (R12657, EC 2.1.1.64). Catalysed by 2-polyprenyl-6-hydroxyphenyl methylase / 3-demethylubiquinone-9 3-methyltransferase: AC233_13545.

## Further reactions
Demethylmenaquinol => Menaquinol. Demethylmenaquinol + S-Adenosyl-L-methionine <=> Menaquinol + S-Adenosyl-L-homocysteine (R09736, EC 2.1.1.163). Catalysed by demethylmenaquinone methyltransferase / 2-methoxy-6-polyprenyl-1,4-benzoquinol methylase: AC233_02050.
Phylloquinone => Phylloquinol. Phylloquinone + NADH + H+ <=> Phylloquinol + NAD+ (R03816, EC 1.6.5.2). Catalysed by NAD(P)H dehydrogenase (quinone): AC233_23595; NAD(P)H dehydrogenase (quinone): AC233_12470.
Links 2-Polyprenyl-3-methyl-6-methoxy-1,4-benzoquinone and 2-Polyprenyl-3-methyl-5-hydroxy-6-methoxy-1,4-benzoquinone. 2-Polyprenyl-3-methyl-6-methoxy-1,4-benzoquinone + Reduced acceptor + Oxygen <=> 2-Polyprenyl-3-methyl-5-hydroxy-6-methoxy-1,4-benzoquinone + Acceptor + H2O (R08775, EC 1.14.13.-). Catalysed by 3-demethoxyubiquinol 3-hydroxylase: AC233_15840.
Menaquinone => Menaquinol. Menaquinone + H+ + NADH <=> Menaquinol + NAD+ (R02964, EC 1.6.5.2). Catalysed by NAD(P)H dehydrogenase (quinone): AC233_23595; NAD(P)H dehydrogenase (quinone): AC233_12470.
3-(4-Hydroxyphenyl)pyruvate => Homogentisate. 3-(4-Hydroxyphenyl)pyruvate + Oxygen <=> Homogentisate + CO2 (R02521, EC 1.13.11.27). Catalysed by 4-hydroxyphenylpyruvate dioxygenase: AC233_16855, AC233_24865.
4-Hydroxybenzoyl-CoA => 4-Hydroxybenzoate. 4-Hydroxybenzoyl-CoA + H2O <=> 4-Hydroxybenzoate + CoA (R01301, EC 3.1.2.23). Catalysed by 4-hydroxybenzoyl-CoA thioesterase: AC233_26690.
2-Polyprenyl-6-methoxyphenol + Oxygen <=> 2-Polyprenyl-6-methoxy-1,4-benzoquinone + H2O (R08773, EC 1.14.13.-). Catalysed by 2-octaprenyl-6-methoxyphenol hydroxylase: AC233_15170.
2-Polyprenyl-6-methoxy-1,4-benzoquinone + S-Adenosyl-L-methionine <=> 2-Polyprenyl-3-methyl-6-methoxy-1,4-benzoquinone + S-Adenosyl-L-homocysteine (R08774). Catalysed by demethylmenaquinone methyltransferase / 2-methoxy-6-polyprenyl-1,4-benzoquinol methylase: AC233_02050.

## Modules complete in this genome
Ubiquinone biosynthesis, prokaryotes, chorismate (+ polyprenyl-PP) => ubiquinol (M00117)
